workspaceWorkingMsiModel25Aug (franciscozorrilla/Chalmers-iGEM2018): Inositol phosphate metabolism
Organism: an organism or community that the file does not name
88 reactions and 25 genes.

reaction | equation | compartment | EC | gene rule | PMID
myo-inositol-1-phosphate synthase | D-glucose 6-phosphate -> 1D-myo-inositol 1-phosphate | system | 5.5.1.4 | KQC43108.1 | -
myo-inositol 1-phosphatase | 1D-myo-inositol 1-phosphate + H2O -> myo-inositol + phosphate | system | 3.1.3.25 | KQC43526.1 or KQC44706.1 | -
PI synthase (1-16:0, 2-16:1), ER membrane | myo-inositol + CDP-diacylglycerol (1-16:0, 2-16:1) -> CMP + H+ + 1-phosphatidyl-1D-myo-inositol (1-16:0, 2-16:1) | system | 2.7.8.11 | KQC40712.1 | -
phosphatidylinositol 4-kinase (1-16:0, 2-16:1), cell envelope | ATP + 1-phosphatidyl-1D-myo-inositol (1-16:0, 2-16:1) -> ADP + H+ + 1-phosphatidyl-1D-myo-inositol 4-phosphate (1-16:0, 2-16:1) | system | 2.7.1.67 | (KQC44627.1 and KQC41583.1) or KQC41583.1 or KQC42389.1 or KQC43062.1 or KQC43063.1 | -
PI 4-P 5-kinase (1-16:0, 2-16:1), nucleus | ATP + 1-phosphatidyl-1D-myo-inositol 4-phosphate (1-16:0, 2-16:1) -> ADP + H+ + 1-phosphatidyl-1D-myo-inositol 4,5-bisphosphate (1-16:0, 2-16:1) | system | 2.7.1.68 | KQC44772.1 | -
PI 4,5-P2 phospholipase C (1-16:0, 2-16:1), cytoplasm | H2O + 1-phosphatidyl-1D-myo-inositol 4,5-bisphosphate (1-16:0, 2-16:1) -> 1D-myo-inositol 1,4,5-trisphosphate + H+ + diglyceride (1-16:0, 2-16:1) | system | 3.1.4.11 | KQC40376.1 | -
inositol-1,4,5-triphosphate 6-kinase, nucleus | 1D-myo-inositol 1,4,5-trisphosphate + ATP + H+ -> 1D-myo-inositol 1,4,5,6-tetrakisphosphate + ADP | system | 2.7.1.151 | KQC44804.1 | -
inositol-1,4,5,6- tetrakisphosphate 3-kinase, nucleus | 1D-myo-inositol 1,4,5,6-tetrakisphosphate + ATP + H+ -> ADP + myo-inositol 1,3,4,5,6-pentakisphosphate | system | 2.7.1.151 | KQC44804.1 | -
inositol-1,3,4,5,6-pentakisphosphate 2-kinase | ATP + H+ + myo-inositol 1,3,4,5,6-pentakisphosphate -> ADP + myo-inositol hexakisphosphate | system | 2.7.1.158 | KQC44680.1 | -
inositol-1,4,5-trisphosphate 3-kinase, nucleus | 1D-myo-inositol 1,4,5-trisphosphate + ATP + H+ -> 1D-myo-inositol 1,3,4,5-tetrakisphosphate + ADP | system | 2.7.1.151 | KQC44804.1 | -
inositol-1,3,4,5-triphosphate 6-kinase, nucleus | 1D-myo-inositol 1,3,4,5-tetrakisphosphate + ATP + H+ -> ADP + myo-inositol 1,3,4,5,6-pentakisphosphate | system | 2.7.1.151 | KQC44804.1 | -
PI 4,5-P2 phosphatase (1-16:0, 2-16:1), cell envelope | H2O + 1-phosphatidyl-1D-myo-inositol 4,5-bisphosphate (1-16:0, 2-16:1) -> phosphate + 1-phosphatidyl-1D-myo-inositol 4-phosphate (1-16:0, 2-16:1) | system | 3.1.3.-, 3.1.3.36 | KQC41046.1 or KQC41197.1 or KQC41448.1 or KQC43210.1 | -
PI 4-P phosphatase (1-16:0, 2-16:1), cell envelope | H2O + 1-phosphatidyl-1D-myo-inositol 4-phosphate (1-16:0, 2-16:1) -> phosphate + 1-phosphatidyl-1D-myo-inositol (1-16:0, 2-16:1) | system | 3.1.3.-, 3.1.3.36 | KQC41046.1 or KQC41448.1 or KQC42816.1 | -
phosphatidylinositol 3-kinase (1-16:0, 2-16:1), vacuolar membrane | ATP + 1-phosphatidyl-1D-myo-inositol (1-16:0, 2-16:1) -> ADP + H+ + 1-phosphatidyl-1D-myo-inositol 3-phosphate (1-16:0, 2-16:1) | system | 2.7.1.137, 2.7.11.1 | KQC45509.1 and KQC42336.1 | -
PI 3-P 5-kinase (1-16:0, 2-16:1), vacuolar membrane | ATP + 1-phosphatidyl-1D-myo-inositol 3-phosphate (1-16:0, 2-16:1) -> ADP + H+ + 1-phosphatidyl-1D-myo-inositol 3,5-bisphosphate (1-16:0, 2-16:1) | system | 2.7.1.150 | KQC44139.1 | -
PI 3,5-P2 phosphatase (1-16:0, 2-16:1), cell envelope | H2O + 1-phosphatidyl-1D-myo-inositol 3,5-bisphosphate (1-16:0, 2-16:1) -> phosphate + 1-phosphatidyl-1D-myo-inositol 3-phosphate (1-16:0, 2-16:1) | system | 3.1.3.-, 3.1.3.36 | KQC41046.1 or KQC41448.1 or (KQC42461.1 and KQC41635.1) | -
PI 3-P phosphatase (1-16:0, 2-16:1), cell envelope | H2O + 1-phosphatidyl-1D-myo-inositol 3-phosphate (1-16:0, 2-16:1) -> phosphate + 1-phosphatidyl-1D-myo-inositol (1-16:0, 2-16:1) | system | 3.1.3.-, 3.1.3.36, 3.1.3.64 | KQC41046.1 or KQC41448.1 or KQC42816.1 or KQC42874.1 | -
PI synthase (1-16:1, 2-16:1), ER membrane | myo-inositol + CDP-diacylglycerol (1-16:1, 2-16:1) -> CMP + H+ + 1-phosphatidyl-1D-myo-inositol (1-16:1, 2-16:1) | system | 2.7.8.11 | KQC40712.1 | -
phosphatidylinositol 4-kinase (1-16:1, 2-16:1), cell envelope | ATP + 1-phosphatidyl-1D-myo-inositol (1-16:1, 2-16:1) -> ADP + H+ + 1-phosphatidyl-1D-myo-inositol 4-phosphate (1-16:1, 2-16:1) | system | 2.7.1.67 | (KQC44627.1 and KQC41583.1) or KQC41583.1 or KQC42389.1 or KQC43062.1 or KQC43063.1 | -
PI 4-P 5-kinase (1-16:1, 2-16:1), nucleus | ATP + 1-phosphatidyl-1D-myo-inositol 4-phosphate (1-16:1, 2-16:1) -> ADP + H+ + 1-phosphatidyl-1D-myo-inositol 4,5-bisphosphate (1-16:1, 2-16:1) | system | 2.7.1.68 | KQC44772.1 | -
PI 4,5-P2 phospholipase C (1-16:1, 2-16:1), cytoplasm | H2O + 1-phosphatidyl-1D-myo-inositol 4,5-bisphosphate (1-16:1, 2-16:1) -> 1D-myo-inositol 1,4,5-trisphosphate + H+ + diglyceride (1-16:1, 2-16:1) | system | 3.1.4.11 | KQC40376.1 | -
PI 4,5-P2 phosphatase (1-16:1, 2-16:1), cell envelope | H2O + 1-phosphatidyl-1D-myo-inositol 4,5-bisphosphate (1-16:1, 2-16:1) -> phosphate + 1-phosphatidyl-1D-myo-inositol 4-phosphate (1-16:1, 2-16:1) | system | 3.1.3.-, 3.1.3.36 | KQC41046.1 or KQC41197.1 or KQC41448.1 or KQC43210.1 | -
PI 4-P phosphatase (1-16:1, 2-16:1), cell envelope | H2O + 1-phosphatidyl-1D-myo-inositol 4-phosphate (1-16:1, 2-16:1) -> phosphate + 1-phosphatidyl-1D-myo-inositol (1-16:1, 2-16:1) | system | 3.1.3.-, 3.1.3.36 | KQC41046.1 or KQC41448.1 or KQC42816.1 | -
phosphatidylinositol 3-kinase (1-16:1, 2-16:1), vacuolar membrane | ATP + 1-phosphatidyl-1D-myo-inositol (1-16:1, 2-16:1) -> ADP + H+ + 1-phosphatidyl-1D-myo-inositol 3-phosphate (1-16:1, 2-16:1) | system | 2.7.1.137, 2.7.11.1 | KQC45509.1 and KQC42336.1 | -
PI 3-P 5-kinase (1-16:1, 2-16:1), vacuolar membrane | ATP + 1-phosphatidyl-1D-myo-inositol 3-phosphate (1-16:1, 2-16:1) -> ADP + H+ + 1-phosphatidyl-1D-myo-inositol 3,5-bisphosphate (1-16:1, 2-16:1) | system | 2.7.1.150 | KQC44139.1 | -
PI 3,5-P2 phosphatase (1-16:1, 2-16:1), cell envelope | H2O + 1-phosphatidyl-1D-myo-inositol 3,5-bisphosphate (1-16:1, 2-16:1) -> phosphate + 1-phosphatidyl-1D-myo-inositol 3-phosphate (1-16:1, 2-16:1) | system | 3.1.3.-, 3.1.3.36 | KQC41046.1 or KQC41448.1 or (KQC42461.1 and KQC41635.1) | -
PI 3-P phosphatase (1-16:1, 2-16:1), cell envelope | H2O + 1-phosphatidyl-1D-myo-inositol 3-phosphate (1-16:1, 2-16:1) -> phosphate + 1-phosphatidyl-1D-myo-inositol (1-16:1, 2-16:1) | system | 3.1.3.-, 3.1.3.36, 3.1.3.64 | KQC41046.1 or KQC41448.1 or KQC42816.1 or KQC42874.1 | -
PI synthase (1-18:0, 2-16:1), ER membrane | myo-inositol + CDP-diacylglycerol (1-18:0, 2-16:1) -> CMP + H+ + 1-phosphatidyl-1D-myo-inositol (1-18:0, 2-16:1) | system | 2.7.8.11 | KQC40712.1 | -
phosphatidylinositol 4-kinase (1-18:0, 2-16:1), cell envelope | ATP + 1-phosphatidyl-1D-myo-inositol (1-18:0, 2-16:1) -> ADP + H+ + 1-phosphatidyl-1D-myo-inositol 4-phosphate (1-18:0, 2-16:1) | system | 2.7.1.67 | (KQC44627.1 and KQC41583.1) or KQC41583.1 or KQC42389.1 or KQC43062.1 or KQC43063.1 | -
PI 4-P 5-kinase (1-18:0, 2-16:1), nucleus | ATP + 1-phosphatidyl-1D-myo-inositol 4-phosphate (1-18:0, 2-16:1) -> ADP + H+ + 1-phosphatidyl-1D-myo-inositol 4,5-bisphosphate (1-18:0, 2-16:1) | system | 2.7.1.68 | KQC44772.1 | -
PI 4,5-P2 phospholipase C (1-18:0, 2-16:1), cytoplasm | H2O + 1-phosphatidyl-1D-myo-inositol 4,5-bisphosphate (1-18:0, 2-16:1) -> 1D-myo-inositol 1,4,5-trisphosphate + H+ + diglyceride (1-18:0, 2-16:1) | system | 3.1.4.11 | KQC40376.1 | -
PI 4,5-P2 phosphatase (1-18:0, 2-16:1), cell envelope | H2O + 1-phosphatidyl-1D-myo-inositol 4,5-bisphosphate (1-18:0, 2-16:1) -> phosphate + 1-phosphatidyl-1D-myo-inositol 4-phosphate (1-18:0, 2-16:1) | system | 3.1.3.-, 3.1.3.36 | KQC41046.1 or KQC41197.1 or KQC41448.1 or KQC43210.1 | -
PI 4-P phosphatase (1-18:0, 2-16:1), cell envelope | H2O + 1-phosphatidyl-1D-myo-inositol 4-phosphate (1-18:0, 2-16:1) -> phosphate + 1-phosphatidyl-1D-myo-inositol (1-18:0, 2-16:1) | system | 3.1.3.-, 3.1.3.36 | KQC41046.1 or KQC41448.1 or KQC42816.1 | -
phosphatidylinositol 3-kinase (1-18:0, 2-16:1), vacuolar membrane | ATP + 1-phosphatidyl-1D-myo-inositol (1-18:0, 2-16:1) -> ADP + H+ + 1-phosphatidyl-1D-myo-inositol 3-phosphate (1-18:0, 2-16:1) | system | 2.7.1.137, 2.7.11.1 | KQC45509.1 and KQC42336.1 | -
PI 3-P 5-kinase (1-18:0, 2-16:1), vacuolar membrane | ATP + 1-phosphatidyl-1D-myo-inositol 3-phosphate (1-18:0, 2-16:1) -> ADP + H+ + 1-phosphatidyl-1D-myo-inositol 3,5-bisphosphate (1-18:0, 2-16:1) | system | 2.7.1.150 | KQC44139.1 | -
PI 3,5-P2 phosphatase (1-18:0, 2-16:1), cell envelope | H2O + 1-phosphatidyl-1D-myo-inositol 3,5-bisphosphate (1-18:0, 2-16:1) -> phosphate + 1-phosphatidyl-1D-myo-inositol 3-phosphate (1-18:0, 2-16:1) | system | 3.1.3.-, 3.1.3.36 | KQC41046.1 or KQC41448.1 or (KQC42461.1 and KQC41635.1) | -
PI 3-P phosphatase (1-18:0, 2-16:1), cell envelope | H2O + 1-phosphatidyl-1D-myo-inositol 3-phosphate (1-18:0, 2-16:1) -> phosphate + 1-phosphatidyl-1D-myo-inositol (1-18:0, 2-16:1) | system | 3.1.3.-, 3.1.3.36, 3.1.3.64 | KQC41046.1 or KQC41448.1 or KQC42816.1 or KQC42874.1 | -
PI synthase (1-18:1, 2-16:1), ER membrane | myo-inositol + CDP-diacylglycerol (1-18:1, 2-16:1) -> CMP + H+ + 1-phosphatidyl-1D-myo-inositol (1-18:1, 2-16:1) | system | 2.7.8.11 | KQC40712.1 | -
phosphatidylinositol 4-kinase (1-18:1, 2-16:1), cell envelope | ATP + 1-phosphatidyl-1D-myo-inositol (1-18:1, 2-16:1) -> ADP + H+ + 1-phosphatidyl-1D-myo-inositol 4-phosphate (1-18:1, 2-16:1) | system | 2.7.1.67 | (KQC44627.1 and KQC41583.1) or KQC41583.1 or KQC42389.1 or KQC43062.1 or KQC43063.1 | -
PI 4-P 5-kinase (1-18:1, 2-16:1), nucleus | ATP + 1-phosphatidyl-1D-myo-inositol 4-phosphate (1-18:1, 2-16:1) -> ADP + H+ + 1-phosphatidyl-1D-myo-inositol 4,5-bisphosphate (1-18:1, 2-16:1) | system | 2.7.1.68 | KQC44772.1 | -
PI 4,5-P2 phospholipase C (1-18:1, 2-16:1), cytoplasm | H2O + 1-phosphatidyl-1D-myo-inositol 4,5-bisphosphate (1-18:1, 2-16:1) -> 1D-myo-inositol 1,4,5-trisphosphate + H+ + diglyceride (1-18:1, 2-16:1) | system | 3.1.4.11 | KQC40376.1 | -
PI 4,5-P2 phosphatase (1-18:1, 2-16:1), cell envelope | H2O + 1-phosphatidyl-1D-myo-inositol 4,5-bisphosphate (1-18:1, 2-16:1) -> phosphate + 1-phosphatidyl-1D-myo-inositol 4-phosphate (1-18:1, 2-16:1) | system | 3.1.3.-, 3.1.3.36 | KQC41046.1 or KQC41197.1 or KQC41448.1 or KQC43210.1 | -
PI 4-P phosphatase (1-18:1, 2-16:1), cell envelope | H2O + 1-phosphatidyl-1D-myo-inositol 4-phosphate (1-18:1, 2-16:1) -> phosphate + 1-phosphatidyl-1D-myo-inositol (1-18:1, 2-16:1) | system | 3.1.3.-, 3.1.3.36 | KQC41046.1 or KQC41448.1 or KQC42816.1 | -
phosphatidylinositol 3-kinase (1-18:1, 2-16:1), vacuolar membrane | ATP + 1-phosphatidyl-1D-myo-inositol (1-18:1, 2-16:1) -> ADP + H+ + 1-phosphatidyl-1D-myo-inositol 3-phosphate (1-18:1, 2-16:1) | system | 2.7.1.137, 2.7.11.1 | KQC45509.1 and KQC42336.1 | -
PI 3-P 5-kinase (1-18:1, 2-16:1), vacuolar membrane | ATP + 1-phosphatidyl-1D-myo-inositol 3-phosphate (1-18:1, 2-16:1) -> ADP + H+ + 1-phosphatidyl-1D-myo-inositol 3,5-bisphosphate (1-18:1, 2-16:1) | system | 2.7.1.150 | KQC44139.1 | -
PI 3,5-P2 phosphatase (1-18:1, 2-16:1), cell envelope | H2O + 1-phosphatidyl-1D-myo-inositol 3,5-bisphosphate (1-18:1, 2-16:1) -> phosphate + 1-phosphatidyl-1D-myo-inositol 3-phosphate (1-18:1, 2-16:1) | system | 3.1.3.-, 3.1.3.36 | KQC41046.1 or KQC41448.1 or (KQC42461.1 and KQC41635.1) | -
PI 3-P phosphatase (1-18:1, 2-16:1), cell envelope | H2O + 1-phosphatidyl-1D-myo-inositol 3-phosphate (1-18:1, 2-16:1) -> phosphate + 1-phosphatidyl-1D-myo-inositol (1-18:1, 2-16:1) | system | 3.1.3.-, 3.1.3.36, 3.1.3.64 | KQC41046.1 or KQC41448.1 or KQC42816.1 or KQC42874.1 | -
PI synthase (1-16:0, 2-18:1), ER membrane | myo-inositol + CDP-diacylglycerol (1-16:0, 2-18:1) -> CMP + H+ + 1-phosphatidyl-1D-myo-inositol (1-16:0, 2-18:1) | system | 2.7.8.11 | KQC40712.1 | -
phosphatidylinositol 4-kinase (1-16:0, 2-18:1), cell envelope | ATP + 1-phosphatidyl-1D-myo-inositol (1-16:0, 2-18:1) -> ADP + H+ + 1-phosphatidyl-1D-myo-inositol 4-phosphate (1-16:0, 2-18:1) | system | 2.7.1.67 | (KQC44627.1 and KQC41583.1) or KQC41583.1 or KQC42389.1 or KQC43062.1 or KQC43063.1 | -
PI 4-P 5-kinase (1-16:0, 2-18:1), nucleus | ATP + 1-phosphatidyl-1D-myo-inositol 4-phosphate (1-16:0, 2-18:1) -> ADP + H+ + 1-phosphatidyl-1D-myo-inositol 4,5-bisphosphate (1-16:0, 2-18:1) | system | 2.7.1.68 | KQC44772.1 | -
PI 4,5-P2 phospholipase C (1-16:0, 2-18:1), cytoplasm | H2O + 1-phosphatidyl-1D-myo-inositol 4,5-bisphosphate (1-16:0, 2-18:1) -> 1D-myo-inositol 1,4,5-trisphosphate + H+ + diglyceride (1-16:0, 2-18:1) | system | 3.1.4.11 | KQC40376.1 | -
PI 4,5-P2 phosphatase (1-16:0, 2-18:1), cell envelope | H2O + 1-phosphatidyl-1D-myo-inositol 4,5-bisphosphate (1-16:0, 2-18:1) -> phosphate + 1-phosphatidyl-1D-myo-inositol 4-phosphate (1-16:0, 2-18:1) | system | 3.1.3.-, 3.1.3.36 | KQC41046.1 or KQC41197.1 or KQC41448.1 or KQC43210.1 | -
PI 4-P phosphatase (1-16:0, 2-18:1), cell envelope | H2O + 1-phosphatidyl-1D-myo-inositol 4-phosphate (1-16:0, 2-18:1) -> phosphate + 1-phosphatidyl-1D-myo-inositol (1-16:0, 2-18:1) | system | 3.1.3.-, 3.1.3.36 | KQC41046.1 or KQC41448.1 or KQC42816.1 | -
phosphatidylinositol 3-kinase (1-16:0, 2-18:1), vacuolar membrane | ATP + 1-phosphatidyl-1D-myo-inositol (1-16:0, 2-18:1) -> ADP + H+ + 1-phosphatidyl-1D-myo-inositol 3-phosphate (1-16:0, 2-18:1) | system | 2.7.1.137, 2.7.11.1 | KQC45509.1 and KQC42336.1 | -
PI 3-P 5-kinase (1-16:0, 2-18:1), vacuolar membrane | ATP + 1-phosphatidyl-1D-myo-inositol 3-phosphate (1-16:0, 2-18:1) -> ADP + H+ + 1-phosphatidyl-1D-myo-inositol 3,5-bisphosphate (1-16:0, 2-18:1) | system | 2.7.1.150 | KQC44139.1 | -
PI 3,5-P2 phosphatase (1-16:0, 2-18:1), cell envelope | H2O + 1-phosphatidyl-1D-myo-inositol 3,5-bisphosphate (1-16:0, 2-18:1) -> phosphate + 1-phosphatidyl-1D-myo-inositol 3-phosphate (1-16:0, 2-18:1) | system | 3.1.3.-, 3.1.3.36 | KQC41046.1 or KQC41448.1 or (KQC42461.1 and KQC41635.1) | -
PI 3-P phosphatase (1-16:0, 2-18:1), cell envelope | H2O + 1-phosphatidyl-1D-myo-inositol 3-phosphate (1-16:0, 2-18:1) -> phosphate + 1-phosphatidyl-1D-myo-inositol (1-16:0, 2-18:1) | system | 3.1.3.-, 3.1.3.36, 3.1.3.64 | KQC41046.1 or KQC41448.1 or KQC42816.1 or KQC42874.1 | -
PI synthase (1-16:1, 2-18:1), ER membrane | myo-inositol + CDP-diacylglycerol (1-16:1, 2-18:1) -> CMP + H+ + 1-phosphatidyl-1D-myo-inositol (1-16:1, 2-18:1) | system | 2.7.8.11 | KQC40712.1 | -
phosphatidylinositol 4-kinase (1-16:1, 2-18:1), cell envelope | ATP + 1-phosphatidyl-1D-myo-inositol (1-16:1, 2-18:1) -> ADP + H+ + 1-phosphatidyl-1D-myo-inositol 4-phosphate (1-16:1, 2-18:1) | system | 2.7.1.67 | (KQC44627.1 and KQC41583.1) or KQC41583.1 or KQC42389.1 or KQC43062.1 or KQC43063.1 | -
PI 4-P 5-kinase (1-16:1, 2-18:1), nucleus | ATP + 1-phosphatidyl-1D-myo-inositol 4-phosphate (1-16:1, 2-18:1) -> ADP + H+ + 1-phosphatidyl-1D-myo-inositol 4,5-bisphosphate (1-16:1, 2-18:1) | system | 2.7.1.68 | KQC44772.1 | -
PI 4,5-P2 phospholipase C (1-16:1, 2-18:1), cytoplasm | H2O + 1-phosphatidyl-1D-myo-inositol 4,5-bisphosphate (1-16:1, 2-18:1) -> 1D-myo-inositol 1,4,5-trisphosphate + H+ + diglyceride (1-16:1, 2-18:1) | system | 3.1.4.11 | KQC40376.1 | -
PI 4,5-P2 phosphatase (1-16:1, 2-18:1), cell envelope | H2O + 1-phosphatidyl-1D-myo-inositol 4,5-bisphosphate (1-16:1, 2-18:1) -> phosphate + 1-phosphatidyl-1D-myo-inositol 4-phosphate (1-16:1, 2-18:1) | system | 3.1.3.-, 3.1.3.36 | KQC41046.1 or KQC41197.1 or KQC41448.1 or KQC43210.1 | -
PI 4-P phosphatase (1-16:1, 2-18:1), cell envelope | H2O + 1-phosphatidyl-1D-myo-inositol 4-phosphate (1-16:1, 2-18:1) -> phosphate + 1-phosphatidyl-1D-myo-inositol (1-16:1, 2-18:1) | system | 3.1.3.-, 3.1.3.36 | KQC41046.1 or KQC41448.1 or KQC42816.1 | -
phosphatidylinositol 3-kinase (1-16:1, 2-18:1), vacuolar membrane | ATP + 1-phosphatidyl-1D-myo-inositol (1-16:1, 2-18:1) -> ADP + H+ + 1-phosphatidyl-1D-myo-inositol 3-phosphate (1-16:1, 2-18:1) | system | 2.7.1.137, 2.7.11.1 | KQC45509.1 and KQC42336.1 | -
PI 3-P 5-kinase (1-16:1, 2-18:1), vacuolar membrane | ATP + 1-phosphatidyl-1D-myo-inositol 3-phosphate (1-16:1, 2-18:1) -> ADP + H+ + 1-phosphatidyl-1D-myo-inositol 3,5-bisphosphate (1-16:1, 2-18:1) | system | 2.7.1.150 | KQC44139.1 | -
PI 3,5-P2 phosphatase (1-16:1, 2-18:1), cell envelope | H2O + 1-phosphatidyl-1D-myo-inositol 3,5-bisphosphate (1-16:1, 2-18:1) -> phosphate + 1-phosphatidyl-1D-myo-inositol 3-phosphate (1-16:1, 2-18:1) | system | 3.1.3.-, 3.1.3.36 | KQC41046.1 or KQC41448.1 or (KQC42461.1 and KQC41635.1) | -
PI 3-P phosphatase (1-16:1, 2-18:1), cell envelope | H2O + 1-phosphatidyl-1D-myo-inositol 3-phosphate (1-16:1, 2-18:1) -> phosphate + 1-phosphatidyl-1D-myo-inositol (1-16:1, 2-18:1) | system | 3.1.3.-, 3.1.3.36, 3.1.3.64 | KQC41046.1 or KQC41448.1 or KQC42816.1 or KQC42874.1 | -
PI synthase (1-18:0, 2-18:1), ER membrane | myo-inositol + CDP-diacylglycerol (1-18:0, 2-18:1) -> CMP + H+ + 1-phosphatidyl-1D-myo-inositol (1-18:0, 2-18:1) | system | 2.7.8.11 | KQC40712.1 | -
phosphatidylinositol 4-kinase (1-18:0, 2-18:1), cell envelope | ATP + 1-phosphatidyl-1D-myo-inositol (1-18:0, 2-18:1) -> ADP + H+ + 1-phosphatidyl-1D-myo-inositol 4-phosphate (1-18:0, 2-18:1) | system | 2.7.1.67 | (KQC44627.1 and KQC41583.1) or KQC41583.1 or KQC42389.1 or KQC43062.1 or KQC43063.1 | -
PI 4-P 5-kinase (1-18:0, 2-18:1), nucleus | ATP + 1-phosphatidyl-1D-myo-inositol 4-phosphate (1-18:0, 2-18:1) -> ADP + H+ + 1-phosphatidyl-1D-myo-inositol 4,5-bisphosphate (1-18:0, 2-18:1) | system | 2.7.1.68 | KQC44772.1 | -
PI 4,5-P2 phospholipase C (1-18:0, 2-18:1), cytoplasm | H2O + 1-phosphatidyl-1D-myo-inositol 4,5-bisphosphate (1-18:0, 2-18:1) -> 1D-myo-inositol 1,4,5-trisphosphate + H+ + diglyceride (1-18:0, 2-18:1) | system | 3.1.4.11 | KQC40376.1 | -
PI 4,5-P2 phosphatase (1-18:0, 2-18:1), cell envelope | H2O + 1-phosphatidyl-1D-myo-inositol 4,5-bisphosphate (1-18:0, 2-18:1) -> phosphate + 1-phosphatidyl-1D-myo-inositol 4-phosphate (1-18:0, 2-18:1) | system | 3.1.3.-, 3.1.3.36 | KQC41046.1 or KQC41197.1 or KQC41448.1 or KQC43210.1 | -
PI 4-P phosphatase (1-18:0, 2-18:1), cell envelope | H2O + 1-phosphatidyl-1D-myo-inositol 4-phosphate (1-18:0, 2-18:1) -> phosphate + 1-phosphatidyl-1D-myo-inositol (1-18:0, 2-18:1) | system | 3.1.3.-, 3.1.3.36 | KQC41046.1 or KQC41448.1 or KQC42816.1 | -
phosphatidylinositol 3-kinase (1-18:0, 2-18:1), vacuolar membrane | ATP + 1-phosphatidyl-1D-myo-inositol (1-18:0, 2-18:1) -> ADP + H+ + 1-phosphatidyl-1D-myo-inositol 3-phosphate (1-18:0, 2-18:1) | system | 2.7.1.137, 2.7.11.1 | KQC45509.1 and KQC42336.1 | -
PI 3-P 5-kinase (1-18:0, 2-18:1), vacuolar membrane | ATP + 1-phosphatidyl-1D-myo-inositol 3-phosphate (1-18:0, 2-18:1) -> ADP + H+ + 1-phosphatidyl-1D-myo-inositol 3,5-bisphosphate (1-18:0, 2-18:1) | system | 2.7.1.150 | KQC44139.1 | -
PI 3,5-P2 phosphatase (1-18:0, 2-18:1), cell envelope | H2O + 1-phosphatidyl-1D-myo-inositol 3,5-bisphosphate (1-18:0, 2-18:1) -> phosphate + 1-phosphatidyl-1D-myo-inositol 3-phosphate (1-18:0, 2-18:1) | system | 3.1.3.-, 3.1.3.36 | KQC41046.1 or KQC41448.1 or (KQC42461.1 and KQC41635.1) | -
PI 3-P phosphatase (1-18:0, 2-18:1), cell envelope | H2O + 1-phosphatidyl-1D-myo-inositol 3-phosphate (1-18:0, 2-18:1) -> phosphate + 1-phosphatidyl-1D-myo-inositol (1-18:0, 2-18:1) | system | 3.1.3.-, 3.1.3.36, 3.1.3.64 | KQC41046.1 or KQC41448.1 or KQC42816.1 or KQC42874.1 | -
PI synthase (1-18:1, 2-18:1), ER membrane | myo-inositol + CDP-diacylglycerol (1-18:1, 2-18:1) -> CMP + H+ + 1-phosphatidyl-1D-myo-inositol (1-18:1, 2-18:1) | system | 2.7.8.11 | KQC40712.1 | -
phosphatidylinositol 4-kinase (1-18:1, 2-18:1), cell envelope | ATP + 1-phosphatidyl-1D-myo-inositol (1-18:1, 2-18:1) -> ADP + H+ + 1-phosphatidyl-1D-myo-inositol 4-phosphate (1-18:1, 2-18:1) | system | 2.7.1.67 | (KQC44627.1 and KQC41583.1) or KQC41583.1 or KQC42389.1 or KQC43062.1 or KQC43063.1 | -
PI 4-P 5-kinase (1-18:1, 2-18:1), nucleus | ATP + 1-phosphatidyl-1D-myo-inositol 4-phosphate (1-18:1, 2-18:1) -> ADP + H+ + 1-phosphatidyl-1D-myo-inositol 4,5-bisphosphate (1-18:1, 2-18:1) | system | 2.7.1.68 | KQC44772.1 | -
PI 4,5-P2 phospholipase C (1-18:1, 2-18:1), cytoplasm | H2O + 1-phosphatidyl-1D-myo-inositol 4,5-bisphosphate (1-18:1, 2-18:1) -> 1D-myo-inositol 1,4,5-trisphosphate + H+ + diglyceride (1-18:1, 2-18:1) | system | 3.1.4.11 | KQC40376.1 | -
PI 4,5-P2 phosphatase (1-18:1, 2-18:1), cell envelope | H2O + 1-phosphatidyl-1D-myo-inositol 4,5-bisphosphate (1-18:1, 2-18:1) -> phosphate + 1-phosphatidyl-1D-myo-inositol 4-phosphate (1-18:1, 2-18:1) | system | 3.1.3.-, 3.1.3.36 | KQC41046.1 or KQC41197.1 or KQC41448.1 or KQC43210.1 | -
PI 4-P phosphatase (1-18:1, 2-18:1), cell envelope | H2O + 1-phosphatidyl-1D-myo-inositol 4-phosphate (1-18:1, 2-18:1) -> phosphate + 1-phosphatidyl-1D-myo-inositol (1-18:1, 2-18:1) | system | 3.1.3.-, 3.1.3.36 | KQC41046.1 or KQC41448.1 or KQC42816.1 | -
phosphatidylinositol 3-kinase (1-18:1, 2-18:1), vacuolar membrane | ATP + 1-phosphatidyl-1D-myo-inositol (1-18:1, 2-18:1) -> ADP + H+ + 1-phosphatidyl-1D-myo-inositol 3-phosphate (1-18:1, 2-18:1) | system | 2.7.1.137, 2.7.11.1 | KQC45509.1 and KQC42336.1 | -
PI 3-P 5-kinase (1-18:1, 2-18:1), vacuolar membrane | ATP + 1-phosphatidyl-1D-myo-inositol 3-phosphate (1-18:1, 2-18:1) -> ADP + H+ + 1-phosphatidyl-1D-myo-inositol 3,5-bisphosphate (1-18:1, 2-18:1) | system | 2.7.1.150 | KQC44139.1 | -
PI 3,5-P2 phosphatase (1-18:1, 2-18:1), cell envelope | H2O + 1-phosphatidyl-1D-myo-inositol 3,5-bisphosphate (1-18:1, 2-18:1) -> phosphate + 1-phosphatidyl-1D-myo-inositol 3-phosphate (1-18:1, 2-18:1) | system | 3.1.3.-, 3.1.3.36 | KQC41046.1 or KQC41448.1 or (KQC42461.1 and KQC41635.1) | -
PI 3-P phosphatase (1-18:1, 2-18:1), cell envelope | H2O + 1-phosphatidyl-1D-myo-inositol 3-phosphate (1-18:1, 2-18:1) -> phosphate + 1-phosphatidyl-1D-myo-inositol (1-18:1, 2-18:1) | system | 3.1.3.-, 3.1.3.36, 3.1.3.64 | KQC41046.1 or KQC41448.1 or KQC42816.1 or KQC42874.1 | -
triose-phosphate isomerase | dihydroxyacetone phosphate <-> glyceraldehyde 3-phosphate | system | 5.3.1.1 | KQC44925.1 | -

Genes: KQC44680.1, KQC44804.1, KQC43526.1, KQC44706.1, KQC43108.1, KQC44925.1, KQC40712.1, KQC44627.1, KQC41583.1, KQC42389.1, KQC43062.1, KQC43063.1, KQC45509.1, KQC42336.1, KQC44772.1, KQC44139.1, KQC40376.1, KQC41046.1, KQC41448.1, KQC42816.1, KQC42874.1, KQC42461.1, KQC41635.1, KQC41197.1, KQC43210.1